One subsystem of iECED1_1282 (pascalaldo/bigg_models_data), a genome-scale metabolic model of an organism or community that the file does not name: 21 reactions and 29 genes.

1. enolase, EC 4.2.1.11
   D-Glycerate 2-phosphate <=> H2O + Phosphoenolpyruvate  (cytosol)
   Genes: ECED1_3232

2. pyruvate kinase, EC 2.7.1.40
   H+ + Phosphoenolpyruvate + ADP => ATP + Pyruvate  (cytosol)
   Genes: ECED1_2059 or ECED1_1875

3. pyruvate dehydrogenase, EC 1.2.1, 1.2.1.51, 1.2.4.1
   CoA + NAD+ + Pyruvate => Acetyl-CoA + NADH + CO2  (cytosol)
   Genes: ECED1_0118 and ECED1_0119 and ECED1_0120

4. phosphoenolpyruvate synthase, EC 2.7.9.2
   ATP + H2O + Pyruvate => AMP + 2 H+ + Phosphoenolpyruvate + Phosphate  (cytosol)
   Genes: ECED1_1904

5. phosphoglycerate mutase, EC 5.4.2.1, 5.4.2.11, 5.4.2.12
   D-Glycerate 2-phosphate <=> 3-Phospho-D-glycerate  (cytosol)
   Genes: ECED1_4298 or ECED1_5268 or ECED1_0716

6. phosphoglycerate kinase, EC 2.7.2.3
   ATP + 3-Phospho-D-glycerate <=> 3-Phospho-D-glyceroyl phosphate + ADP  (cytosol)
   Genes: ECED1_3381

7. glyceraldehyde-3-phosphate dehydrogenase, EC 1.2.1.12, 1.2.1.59
   Phosphate + Glyceraldehyde 3-phosphate + NAD+ <=> H+ + 3-Phospho-D-glyceroyl phosphate + NADH  (cytosol)
   Genes: ECED1_1984

8. fructose 6-phosphate aldolase, EC 4.1.2
   D-Fructose 6-phosphate <=> Glyceraldehyde 3-phosphate + Dihydroxyacetone  (cytosol)
   Genes: ECED1_0789 or ECED1_4652

9. fructose-bisphosphate aldolase, EC 4.1.2.13
   D-Fructose 1,6-bisphosphate <=> Glyceraldehyde 3-phosphate + Dihydroxyacetone phosphate  (cytosol)
   Genes: ECED1_1977 or ECED1_3380

10. triose-phosphate isomerase, EC 5.3.1.1
   Dihydroxyacetone phosphate <=> Glyceraldehyde 3-phosphate  (cytosol)
   Genes: ECED1_4621

11. fructose-bisphosphatase, EC 3.1.3.11
   D-Fructose 1,6-bisphosphate + H2O => D-Fructose 6-phosphate + Phosphate  (cytosol)
   Genes: ECED1_4627 or ECED1_5087

12. phosphofructokinase, EC 2.7.1.11
   ATP + D-Fructose 6-phosphate => H+ + D-Fructose 1,6-bisphosphate + ADP  (cytosol)
   Genes: ECED1_4618 or ECED1_1926

13. glucose-6-phosphate isomerase, EC 5.3.1.9
   D-Glucose 6-phosphate <=> D-Fructose 6-phosphate  (cytosol)
   Genes: ECED1_4740

14. glucose-6-phosphate phosphatase, EC 3.1.3.58, 3.1.3.9
   H2O + D-Glucose 6-phosphate => Phosphate + D-Glucose  (cytosol)
   Genes: ECED1_0786

15. hexokinase (D-glucose:ATP), EC 2.7.1.1, 2.7.1.2
   ATP + D-Glucose => H+ + D-Glucose 6-phosphate + ADP  (cytosol)
   Genes: ECED1_2835

16. 1,4-alpha-glucan branching enzyme (glycogen -> bglycogen), EC 2.4.1.18
   Glycogen => branching glycogen  (cytosol)
   Genes: ECED1_4107

17. glycogen phosphorylase, EC 2.4.1.1
   branching glycogen + Phosphate => D-Glucose 1-phosphate  (cytosol)
   Genes: ECED1_4078

18. glucose-1-phosphate adenylyltransferase, EC 2.7.7.27
   ATP + H+ + D-Glucose 1-phosphate => Diphosphate + ADPglucose  (cytosol)
   Genes: ECED1_4105

19. glycogen synthase (ADPGlc), EC 2.4.1.21
   ADPglucose => H+ + ADP + Glycogen  (cytosol)
   Genes: ECED1_4104

20. glycogen phosphorylase
   Phosphate + Glycogen => D-Glucose 1-phosphate  (cytosol)
   Genes: ECED1_4078

21. glycogen debranching enzyme (bglycogen -> glycogen), EC 2.4.1.18
   branching glycogen => Glycogen  (cytosol)
   Genes: ECED1_4106

Subsystem: Glycolysis/Gluconeogenesis